Pyruvate metabolism in an organism or community that the file does not name
Subsystem of GCF_022845735.1 (pascalaldo/bigg_models_data), a genome-scale metabolic model of an organism or community that the file does not name. It holds 13 reactions and 26 genes.
The model file names no subsystems; reactions are grouped by the subsystem or pathway that their identifiers have in BiGG, VMH, KEGG or MetaCyc, so a group may be only a fragment of its pathway.

1. Acetate kinase, EC 2.7.2.1, 2.7.2.15
   Acetate + ATP ⇌ Acetyl phosphate + ADP  (cytosol)
   Genes: CLOINNGCF_022845735_13505

2. Phosphotransacetylase, EC 2.3.1.8
   Acetyl-CoA + Phosphate ⇌ Acetyl phosphate + CoA  (cytosol)
   Genes: CLOINNGCF_022845735_02635

3. Lactate racemase, EC 5.1.2.1
   L-Lactate ⇌ D-Lactate  (cytosol)
   Genes: CLOINNGCF_022845735_18540

4. D-lactate dehydrogenase, EC 1.1.1.28
   D-Lactate + NAD+ ⇌ H+ + NADH + Pyruvate  (cytosol)
   Genes: CLOINNGCF_022845735_03385 or CLOINNGCF_022845735_12045

5. Pyruvate formate lyase, EC 2.3.1.54
   CoA + Pyruvate → Acetyl-CoA + Formate  (cytosol)
   Genes: CLOINNGCF_022845735_14510 or CLOINNGCF_022845735_14515 or CLOINNGCF_022845735_16450 or (CLOINNGCF_022845735_00710 and CLOINNGCF_022845735_05420) or (CLOINNGCF_022845735_00710 and CLOINNGCF_022845735_05540) or (CLOINNGCF_022845735_00715 and CLOINNGCF_022845735_05425) or (CLOINNGCF_022845735_15230 and CLOINNGCF_022845735_15235)

6. Acetaldehyde dehydrogenase (acetylating), EC 1.2.1.10
   Acetaldehyde + CoA + NAD+ ⇌ Acetyl-CoA + H+ + NADH  (cytosol)
   Genes: CLOINNGCF_022845735_02090 or CLOINNGCF_022845735_23495

7. Sodium transport out via ABC system, EC 3.6.3.15, 3.6.3.7
   ATP [cytosol] + H2O [cytosol] + Sodium [cytosol] → ADP [cytosol] + H+ [cytosol] + Sodium [extracellular space] + Phosphate [cytosol]
   Genes: CLOINNGCF_022845735_14860 or (CLOINNGCF_022845735_15990 and CLOINNGCF_022845735_15995 and CLOINNGCF_022845735_16000)

8. Oxaloacetate decarboxylase, EC 1.1.1.38, 1.1.1.40, 4.1.1.3
   H+ + Oxaloacetate → CO2 + Pyruvate  (cytosol)
   Genes: CLOINNGCF_022845735_08495

9. PANO
   H2O + Methylglyoxal + NAD+ → 2 H+ + NADH + Pyruvate  (cytosol)
   Genes: CLOINNGCF_022845735_09205

10. Alcohol dehydrogenase  reverse rxn  acetaldehyde   ethanol, EC 1.1.1.1, 1.1.1.71
   Acetaldehyde + H+ + NADH ⇌ Ethanol + NAD+  (cytosol)
   Genes: CLOINNGCF_022845735_02090

11. Alcohol dehydrogenase (ethanol), EC 1.1.1.1, 1.1.1.71
   Ethanol + NAD+ ⇌ Acetaldehyde + H+ + NADH  (cytosol)
   Genes: CLOINNGCF_022845735_23495

12. MLG
   Reduced glutathione + H+ + Methylglyoxal → S-lactoyl-glutathione  (cytosol)
   Genes: CLOINNGCF_022845735_09940 or CLOINNGCF_022845735_20960

13. SLGH
   H2O + S-lactoyl-glutathione → Reduced glutathione + 2 H+ + D-Lactate  (cytosol)
   Genes: CLOINNGCF_022845735_12895

Genes: CLOINNGCF_022845735_02090, CLOINNGCF_022845735_23495, CLOINNGCF_022845735_13505, CLOINNGCF_022845735_03385, CLOINNGCF_022845735_12045, CLOINNGCF_022845735_18540, CLOINNGCF_022845735_09940, CLOINNGCF_022845735_20960, CLOINNGCF_022845735_14860, CLOINNGCF_022845735_15990, CLOINNGCF_022845735_15995, CLOINNGCF_022845735_16000, CLOINNGCF_022845735_08495, CLOINNGCF_022845735_09205, CLOINNGCF_022845735_14510, CLOINNGCF_022845735_14515, CLOINNGCF_022845735_16450, CLOINNGCF_022845735_00710, CLOINNGCF_022845735_05420, CLOINNGCF_022845735_05540, CLOINNGCF_022845735_00715, CLOINNGCF_022845735_05425, CLOINNGCF_022845735_15230, CLOINNGCF_022845735_15235, CLOINNGCF_022845735_02635, CLOINNGCF_022845735_12895